Riboflavin metabolism in Saccharomyces cerevisiae S288C
Subsystem of cerevisiaeMod1 (notblank/Sacaromises-B-and-C), a genome-scale metabolic model of Saccharomyces cerevisiae S288C. It holds 6 reactions and 6 genes.
The model file names no subsystems; reactions are grouped by the subsystem or pathway that their identifiers have in BiGG, VMH, KEGG or MetaCyc, so a group may be only a fragment of its pathway.

- FMN + H2O → Phosphate + Riboflavin in the extracellular space. Acid phosphatase  extracellular  secreted (EC 3.1.3.102, 3.1.3.2), encoded by PHO5 [YBR093C] or PHO11 [YAR071W].
- GTP + 3 H2O → 2 5 Diamino 6 hydroxy 4 5 phosphoribosylamino pyrimidine + Formate + 2 H+ + Diphosphate in the cytosol. GTP cyclohydrolase II, encoded by RIB1 [YBL033C].
- 2 5 Diamino 6 hydroxy 4 5 phosphoribosylamino pyrimidine + H+ + NADPH → 2 5 diamino 6 ribitylamino 4 3H pyrimidinone 5 phosphate + NADP+ in the cytosol. 2 5 diamino 6 ribosylamino 4 3H  pyrimidinone 5  phosphate reductase  nadph, encoded by RIB7 [YBR153W].
- 2 5 diamino 6 ribitylamino 4 3H pyrimidinone 5 phosphate + H2O + H+ → 5-Amino-6-(5'-phosphoribitylamino)uracil + Ammonium in the cytosol. 2 5 diamino 6 ribitylamino 4 3H  pyrimidinone 5  phosphate deaminase, encoded by RIB2 [YOL066C].
- ATP + Riboflavin → ADP + FMN + H+ in the mitochondria. Riboflavin kinase  mitochondrial (EC 2.7.1.26), encoded by FMN1 [YDR236C].
- ATP + FMN + H+ → FAD + Diphosphate in the mitochondria. FMN adenylyltransferase (EC 2.7.7.2), no gene assigned.